One subsystem of YT_bin_39_pep (JianfengLiu1/Biohydrogen_GEMs_iMeta), a genome-scale metabolic model of an organism or community that the file does not name: 25 reactions and 19 genes.
The model file names no subsystems; reactions are grouped by the subsystem or pathway that their identifiers have in BiGG, VMH, KEGG or MetaCyc, so a group may be only a fragment of its pathway.

1. 4-aminobutyrate transaminase, EC 2.6.1.19
   4-Aminobutanoate + 2-Oxoglutarate => L-Glutamate + Succinic semialdehyde  (cytosol)

2. N-acetylglutamate synthase, EC 2.3.1.1
   Acetyl-CoA + L-Glutamate => N-Acetyl-L-glutamate + CoA + H+  (cytosol)
   Genes: YT_bin_39_GM000273 or YT_bin_39_GM000553

3. Acetylglutamate kinase, EC 2.7.2.8
   N-Acetyl-L-glutamate + ATP => N-Acetyl-L-glutamyl 5-phosphate + ADP  (cytosol)
   Genes: YT_bin_39_GM001118

4. N-acetyl-g-glutamyl-phosphate reductase, EC 1.2.1.38
   N-Acetyl-L-glutamate 5-semialdehyde + NADP+ + Phosphate <=> N-Acetyl-L-glutamyl 5-phosphate + H+ + NADPH  (cytosol)
   Genes: YT_bin_39_GM001226

5. Acetylornithine transaminase, EC 2.6.1.11
   N2-Acetyl-L-ornithine + 2-Oxoglutarate <=> N-Acetyl-L-glutamate 5-semialdehyde + L-Glutamate  (cytosol)
   Genes: YT_bin_39_GM001117

6. N-acetylornithine deacetylase
   N-Acetyl-L-glutamate 5-semialdehyde + H2O => Acetate + L-Glutamate 5-semialdehyde  (cytosol)
   Genes: YT_bin_39_GM001729

7. L-glutamate 5-semialdehyde dehydratase (spontaneous)
   L-Glutamate 5-semialdehyde => 1-Pyrroline-5-carboxylate + H2O + H+  (cytosol)
   Genes: none (spontaneous)

8. Pyrroline-5-carboxylate reductase, EC 1.5.1.2
   1-Pyrroline-5-carboxylate + 2 H+ + NADPH => NADP+ + L-Proline  (cytosol)
   Genes: YT_bin_39_GM000254

9. Pyrroline-5-carboxylate reductase(nadh), EC 1.5.1.2, 1.5.99.8
   1-Pyrroline-5-carboxylate + 2 H+ + NADH => NAD+ + L-Proline  (cytosol)
   Genes: YT_bin_39_GM000254

10. Glutamate 5-kinase, EC 2.7.2.11
   ATP + L-Glutamate => ADP + L-Glutamate 5-phosphate  (cytosol)
   Genes: YT_bin_39_GM000441

11. Glutamate-5-semialdehyde dehydrogenase, EC 1.2.1.41
   L-Glutamate 5-phosphate + H+ + NADPH => L-Glutamate 5-semialdehyde + NADP+ + Phosphate  (cytosol)
   Genes: YT_bin_39_GM000440

12. Glutamate 5 semialdehyde dehydrogenase, EC 1.2.1.41
   L-Glutamate 5-phosphate + H+ + NADH => L-Glutamate 5-semialdehyde + NAD+ + Phosphate  (cytosol)
   Genes: YT_bin_39_GM000440

13. Succinate-semialdehyde dehydrogenase (NAD), EC 1.2.1.16, 1.2.1.24
   H2O + NAD+ + Succinic semialdehyde => 2 H+ + NADH + Succinate  (cytosol)
   Genes: YT_bin_39_GM000673

14. Acetylornithine deacetylase, EC 3.5.1.14, 3.5.1.16
   N2-Acetyl-L-ornithine + H2O => Acetate + Ornithine  (cytosol)
   Genes: YT_bin_39_GM000553 or YT_bin_39_GM001729

15. Ornithine carbamoyltransferase, EC 2.1.3.3
   Carbamoyl phosphate + Ornithine <=> L-Citrulline + H+ + Phosphate  (cytosol)
   Genes: YT_bin_39_GM001116

16. Argininosuccinate synthase, EC 6.3.4.5
   L-Aspartate + ATP + L-Citrulline => AMP + N(omega)-(L-Arginino)succinate + H+ + Diphosphate  (cytosol)
   Genes: YT_bin_39_GM000482

17. Argininosuccinate lyase, EC 4.3.2.1
   N(omega)-(L-Arginino)succinate <=> L-Arginine + Fumarate  (cytosol)
   Genes: YT_bin_39_GM000580

18. Arginine decarboxylase, EC 4.1.1.19
   L-Arginine + H+ => Agmatine + CO2  (cytosol)
   Genes: YT_bin_39_GM000468

19. Agmatinase, EC 3.5.3.11
   Agmatine + H2O => Putrescine + Urea  (cytosol)
   Genes: YT_bin_39_GM000153

20. Aminopeptidase (pro-gly)
   H2O + L-Prolinylglycine => Glycine + L-Proline  (cytosol)
   Genes: YT_bin_39_GM001873

21. Carbamoyl-phosphate synthase (glutamine-hydrolysing), EC 6.3.5.5
   2 ATP + L-Glutamine + H2O + Bicarbonate => 2 ADP + Carbamoyl phosphate + L-Glutamate + 2 H+ + Phosphate  (cytosol)
   Genes: YT_bin_39_GM000343 or YT_bin_39_GM000637 or (YT_bin_39_GM000343 and YT_bin_39_GM000637) or (YT_bin_39_GM000343 and YT_bin_39_GM001739)

22. L hydroxyproline reductase  NADP, EC 1.5.1.12, 1.5.1.2
   L 1 Pyrroline 3 hydroxy 5 carboxylate + 2 H+ + NADPH <=> Trans 4 Hydroxy L proline + NADP+  (cytosol)

23. Trans-4-Hydroxy-L-proline:NAD+ 5-oxidoreductase Arginine and proline metabolism EC:1.5.1.2, EC 1.5.1.12
   Trans 4 Hydroxy L proline + NAD+ <=> L 1 Pyrroline 3 hydroxy 5 carboxylate + 2 H+ + NADH  (cytosol)

24. PY5CCR
   L 1 Pyrroline 3 hydroxy 5 carboxylate + NADH + 2 H+ => Trans 4 Hydroxy L proline + NAD+  (cytosol)
   Genes: YT_bin_39_GM000254

25. PY5CCR2
   L 1 Pyrroline 3 hydroxy 5 carboxylate + NADPH + 2 H+ => Trans 4 Hydroxy L proline + NADP+  (cytosol)
   Genes: YT_bin_39_GM000254

Subsystem: Arginine and proline metabolism